Generated by homology with MetaCyc database (JunGeng/Microbiota-D3): Reactions with no subsystem
Organism: Streptococcus sp. M143
197 reactions and 204 genes.

- (S)-lactate + oxygen → hydrogen peroxide + pyruvate in the system. lactate oxidase (EC 1.1.3.2), encoded by WP_000120740.1.
- D-alanine + pyridoxal 5'-phosphate ⇌ pyridoxamine 5'-phosphate + pyruvate in the system. D-alanine transaminase, encoded by WP_000575508.1. Rhea 28565; KEGG R01147.
- L-allo-threonine + NADP+ → L-2-amino-3-oxobutanoate + NADPH + H+ in the system. L-allo-threonine dehydrogenase, encoded by WP_001107783.1. Rhea 30056.
- 5-methoxycarbonylmethoxyU34-tRNA + S-Adenosyl-L-methionine → S-adenosyl-L-homocysteine + H+ + a 5-(methoxycarbonylmethoxy)-2'-O-methyluridine34 in tRNA in the system. tRNA (5-methoxycarbonylmethoxyuridine)-ribose methyltransferase, encoded by WP_000181358.1.
- S-adenosyl-L-homocysteine + H2O → ammonium + S-Inosyl-L-homocysteine in the system. S-adenosylhomocysteine deaminase (EC 3.5.4.28), encoded by WP_000649349.1. Rhea 20716; KEGG R00193.
- phosphate + sucrose 6F-phosphate ⇌ beta-D-fructofuranose 6-phosphate + alpha-D-glucopyranose 1-phosphate in the system. sucrose 6F-phosphate phosphorylase (EC 2.4.1.329), encoded by WP_000155209.1. Rhea 38866.
- methyl beta-D-glucoside 6-phosphate + H2O → beta-D-glucose 6-phosphate + methanol in the system. methyl beta-D-glucoside 6-phosphate glucohydrolase (EC 3.2.1.86), encoded by WP_000620804.1.
- 23S-rRNA-guanine-2069 + S-Adenosyl-L-methionine → 23S-rRNA-N7-methylguanine-2069 + S-adenosyl-L-homocysteine in the system. 23S rRNA m7G2069 methyltransferase (EC 2.1.1.264), encoded by WP_000659722.1. Rhea 43773.
- ADP + (S)-NADHX → AMP + NADH + H+ + phosphate in the system. (S)-NADHX dehydratase (EC 4.2.1.136), encoded by WP_000863008.1. PMID 21994945. Rhea 32224.
- tellurite + S-Adenosyl-L-methionine → S-adenosyl-L-homocysteine + methanetelluronate in the system. tellurite methyltransferase (EC 2.1.1.265), encoded by WP_000413070.1. PMID 11053398, 21244361. Rhea 34540.
- ITP + H2O → IMP + diphosphate + H+ in the system. inosine triphosphate pyrophosphatase (EC 3.6.1.66, 3.6.1.9), encoded by WP_000182435.1. Rhea 29400; KEGG R00720.
- GTP + H2O → GDP + H+ + phosphate in the system. GTPase;GTP triphosphatase;GTP phosphatase;GTP phosphohydrolase;GTPase, ribosome-stimulated (EC 3.6.5.1, 3.6.5.2, 3.6.5.3, 3.6.5.4, 3.6.5.5, 3.6.5.6, 3.6.1.15), encoded by WP_000143279.1 or WP_000164119.1 or WP_000573209.1 or WP_001040719.1 or WP_001047190.1 or WP_001161970.1 or WP_001207692.1. Rhea 19670; KEGG R00335.
- ATP + sucrose ⇌ ADP + sucrose 6G-phosphate + H+ in the system. sucrose kinase, encoded by WP_000538959.1. PMID 21931163.
- arbutin-6-phosphate + H2O → beta-D-glucose 6-phosphate + hydroquinone in the system. arbutin 6-phosphate glucohydrolase;arbutin-6-phosphate glucohydrolase (EC 3.2.1.86), encoded by WP_000620804.1. Rhea 28511; KEGG R05133.
- ALLO-THR → acetaldehyde + glycine in the system. allothreonine acetaldehyde-lyase (glycine-forming), encoded by WP_000575508.1.
- DNA-3-methyladenines + H2O → 3-methyladenine + DNA with removed adenine mismatch leaving an AP site in the system. 3 methyl-adenine DNA glycosylase (EC 3.2.2.20), encoded by WP_001126066.1.
- FMN + H2O → phosphate + riboflavin in the system. FMN phosphatase (EC 3.1.3.102), encoded by WP_000594108.1. Rhea 35588; KEGG R00548.
- 4-nitrobenzaldehyde + NADPH + H+ → 4-nitrobenzyl alcohol + NADP+ in the system. 4-nitrobenzaldehyde reductase (EC 1.1.1.91), encoded by WP_000844576.1.
- Aminopeptidase-Substrates + H2O → Amino-Acids-20 + 2 H+ + C-terminal proteinogenic amino-acid residue in the system. aminopeptidase, encoded by WP_000040899.1 or WP_001042873.1.
- Exoaminopeptidase-Substrates + H2O → Amino-Acids-20 + 2 H+ + C-terminal proteinogenic amino-acid residue in the system. examinopeptidase, encoded by WP_000209165.1.
- -Gln- + S-Adenosyl-L-methionine → S-adenosyl-L-homocysteine + H+ + N(5)-methyl-L-glutamine residue in the system. protein-(glutamine-N5) methyltransferase (EC 2.1.1.297), encoded by WP_000761873.1. Rhea 42897.
- General-Protein-Substrates + H2O → 2 H+ + 2 C-terminal proteinogenic amino-acid residue in the system. serine endoprotease, encoded by WP_000681799.1.
- 3-sulfino-L-alanine + H2O → L-alanine + H+ + sulfite in the system. cysteine sulfinate desulfinase, encoded by WP_000887699.1. Rhea 28278; KEGG R00863.
- 2'-deoxyuridine in DNA + H2O → DNA with removed adenine mismatch leaving an AP site + uracil in the system. uracil-DNA glycosylase (EC 3.2.2.27), encoded by WP_001164857.1.
- NADP+ + L-serine → 2-aminomalonate semialdehyde + NADPH + H+ in the system. 3-hydroxy acid dehydrogenase, encoded by WP_001107783.1. Rhea 21597; KEGG R06126.
- H2O + XTP → diphosphate + H+ + XMP in the system. xanthosine triphosphate pyrophosphatase (EC 3.6.1.66), encoded by WP_000182435.1. Rhea 28611; KEGG R02720.
- ammonium + ATP + XMP → AMP + GMP + diphosphate + 2 H+ in the system. xanthosine-5'-phosphate:ammonia ligase (AMP-forming), encoded by WP_000065696.1. Rhea 18302; KEGG R01230.
- GMP + NADPH + 2 H+ → ammonium + IMP + NADP+ in the system. GMP reductase (EC 1.7.1.7), encoded by WP_000931163.1. Rhea 17185; KEGG R01134.
- dITP + H2O → dIMP + diphosphate + H+ in the system. deoxyinosine triphosphate pyrophosphatase (EC 3.6.1.66), encoded by WP_000182435.1. Rhea 28343; KEGG R03531.
- dGTP + H2O → 2'-deoxyguanosine + triphosphate + H+ in the system. dGTP triphosphohydrolase (EC 3.1.5.1), encoded by WP_000163956.1. Rhea 15194; KEGG R01856.
- cytidine + GTP → CMP + GDP + H+ in the system. cytidine kinase (EC 2.7.1.213), encoded by WP_001181363.1. Rhea 28162; KEGG R00517.
- FAD + -Thr- → AMP + Protein-flavinated-threonines in the system. flavin transferase (EC 2.7.1.180), encoded by WP_009014051.1. PMID 23558683.
- A(H2) + urocanate → an oxidized electron carrier + 3-(1H-imidazol-4-yl)propanoate in the system. urocanate reductase (EC 1.3.99.33), encoded by WP_000779590.1. PMID 23078170. Rhea 36061; KEGG R10330.
- Beta-Lactams + H2O → CPD-8550 + H+ in the system. carbapenemase;beta-lactamase;PSE-4 beta-lactamase;penicillinase (EC 3.5.2.6), encoded by WP_000720662.1. KEGG R03743.
- 13(S)-HPOTE + NADPH + H+ → 13(S)-HOT + NADP+ + H2O in the system. hydroperoxylinolenate reductase, encoded by WP_000200912.1. PMID 11418106.
- ATP + H2O → ADP + H+ + phosphate in the system. ATPase;ATP phosphatase;ATP triphosphatase (EC 3.6.1.15, 3.6.1.3), encoded by WP_001218697.1. Rhea 13065; KEGG R00086.
- alpha-L-fucoside + H2O → Alcohols + L-Fucose in the system. alpha fucosidase;alpha-fucosidase (EC 3.2.1.51), encoded by WP_000716127.1 or WP_000988395.1. Rhea 12289; KEGG R03162.
- (2S,3R,4S)-4-hydroxy-L-isoleucine + NAD+ ⇌ (2S,3R)-2-amino-3-methyl-4-ketopentanoate + NADH + H+ in the system. 4-hydroxy-L-isoleucine dehydrogenase, encoded by WP_000198456.1. PMID 21069315.
- NAD+ + Primary-Alcohols ⇌ Aldehydes + NADH + H+ in the system. alcohol dehydrogenase (EC 1.1.1.1), encoded by WP_000763944.1. Rhea 10739; KEGG R07326.
- (R)-NADPHX → (S)-NADPHX in the system. NADPHX epimerase (EC 5.1.99.6), encoded by WP_000863008.1. PMID 21994945. Rhea 32227.
- ADP + (S)-NADPHX → AMP + NADPH + H+ + phosphate in the system. (S)-NADPHX dehydratase (EC 4.2.1.136), encoded by WP_000863008.1. PMID 21994945. Rhea 32235.
- -Gly- + Reduced-flavodoxins + S-Adenosyl-L-methionine → 5'-deoxyadenosine + FMNH + -Gly(.)- + L-methionine + H+ in the system. pyruvate formate lyase activating enzyme;Pfl-activating enzyme (EC 1.97.1.4), encoded by WP_001288277.1.
- DNA (CONTAINING 6-O-METHYLGUANINE) + PROT-CYS → DNA-Guanines + Protein-S-methyl-L-cysteine in the system. O6-alkylguanine-DNA-alkyltransferase;O-6-methylguanine-DNA methyltransferase (EC 2.1.1.63), encoded by WP_000810628.1. Rhea 24001; KEGG R04314.
- Ribonucleoside-Monophosphates + H2O → phosphate + Ribonucleosides in the system. UMP phosphatase;5'-nucleotidase;ribonucleoside monophosphate phosphohydrolase;nucleoside 5'-monophosphate phosphatase;5'-ribonucleotidase;pyrimidine nucleotidase (EC 3.1.3.5), encoded by WP_000323530.1. Rhea 12485; KEGG R07297.
- L-serine → ammonium + pyruvate in the system. L-serine dehydratase;L-serine ammonia-lyase;serine deaminase;L-serine deaminase (EC 4.3.1.17), encoded by WP_000500023.1. Rhea 19170; KEGG R00220.
- DNA containing an apurinic/apyrimidinic site → 3-terminal-unsaturated-sugars + 5-Phospho-terminated-DNAs + H+ in the system. DNA-AP site lyase (EC 4.2.99.18), encoded by WP_000244439.1.
- 3-Hydroxy-Terminated-DNAs + 5-Phospho-terminated-DNAs + NAD+ → AMP + DNA-N + beta-nicotinamide D-ribonucleotide + H+ in the system. DNA ligase (EC 6.5.1.6, 6.5.1.2), encoded by WP_001042562.1. KEGG R00382.
- Protein-With-N-Terminal-Met + H2O → L-methionine + N-Terminal amino acid in the system. methionine aminopeptidase (EC 3.4.11.18), encoded by WP_000631557.1.
- NAcMur-Peptide-NAcGlc-Undecaprenols + H2O → D-alanine + NAcMur-4Peptide-NAcGlc-Undecaprenols in the system. D-Ala-D-Ala carboxypeptidase;DD carboxypeptidase;D,D-carboxypeptidase (EC 3.4.16.4), encoded by WP_000720662.1.
- carnosine + H2O → beta-alanine + L-histidine in the system. Beta-Ala-His dipeptidase (EC 3.4.13.20), encoded by WP_000231771.1.
- L-amino acid tripeptide zwitterion + H2O → Amino-Acids-20 + DIPEPTIDES in the system. tripeptide aminopeptidase (EC 3.4.11.4), encoded by WP_000121372.1.
- DNA-containing-diamino-hydro-formamidops + H2O → 2,6-diamino-4-hydroxy-5-(N-methyl)formamidopyrimidine + DNA with removed adenine mismatch leaving an AP site in the system. DNA-formamidopyrimidine glycosylase (EC 3.2.2.23), encoded by WP_001114635.1.
- Core1 + H2O → beta-D-Galactopyranosyl-(1->3)-N-acetyl-D-galactosamine + Glycoprotein-L-serine-or-L-threonine in the system. endo-alpha-N-acetylgalactosaminidase (EC 3.2.1.97), encoded by WP_001042688.1. Rhea 21192; KEGG R04527.
- Alpha-D-Galactosides + H2O → alpha-D-galactopyranose + Non-Galactosylated-Galactose-Acceptors in the system. alpha-galactosidase (EC 3.2.1.22), encoded by WP_000538959.1.
- ATP + D-lysine + UDP-N-acetyl-alpha-D-muramoyl-L-alanyl-D-glutamate → ADP + UDP-N-acetyl-alpha-D-muramoyl-L-alanyl-gamma-D-glutamyl-Nepsilon-D-lysine + H+ + phosphate in the system. UDP-N-acetylmuramoyl-L-alanyl-D-glutamate--D-lysine ligase (EC 6.3.2.37), encoded by WP_000590328.1. Rhea 25276; KEGG R09596.
- UDP-alpha-D-galactose + di-trans,octa-cis-undecaprenyl phosphate ⇌ alpha-D-galactosyl-diphosphoundecaprenol + UMP in the system. undecaprenyl-phosphate galactose phosphotransferase (EC 2.7.8.6), encoded by WP_001013651.1. Rhea 28117; KEGG R01535.
- a tRNA uridine55 → a pseudouridine55 in tRNA in the system. tRNA pseudouridine55 synthase (EC 5.4.99.25), encoded by WP_001013290.1.
- 23S-rRNA-uridine955-2504-2580 → 23S-rRNA-pseudouridine955-2504-2580 in the system. 23S rRNA pseudouridine955/2504/2580 synthase (EC 5.4.99.24), encoded by WP_001160821.1. Rhea 42529.
- 23S-rRNA-uridine1911-1915-1917 → 23S-rRNA-pseudouridine1911-1915-1917 in the system. 23S rRNA pseudouridine1911/1915/1917 synthase (EC 5.4.99.23), encoded by WP_000403229.1 or WP_001210020.1. Rhea 42525.
- 23S-rRNA-uridine2604 → 23S-rRNA-pseudouridine2604 in the system. 23S rRNA pseudouridine2604 synthase (EC 5.4.99.21), encoded by WP_001222228.1. Rhea 38876.
- 16S-rRNA-uridine516 → 16S-rRNA-pseudouridine516 in the system. 16S rRNA pseudouridine516 synthase (EC 5.4.99.19), encoded by WP_001234911.1 or WP_001235075.1. Rhea 38868.
- UDP-alpha-D-glucose + di-trans,octa-cis-undecaprenyl phosphate → beta-D-glucosyl-1-phosphoundecaprenol + UDP in the system. bactoprenyl glucosyl transferase (EC 2.4.1.78), encoded by WP_009013927.1. KEGG R03190.
- CPD-19186 + PROT-CYS → Protein-S-methyl-L-cysteine + a thymine in DNA in the system. O4-methylthymine-DNA methyltransferase;O-4-methylthymine-DNA methyltransferase (EC 2.1.1.63), encoded by WP_000810628.1. Rhea 53429.
- S-Adenosyl-L-methionine + an adenine22 in tRNA → S-adenosyl-L-homocysteine + H+ + N1-methyladenine22 in tRNA in the system. tRNA (adenine22-N1)-methyltransferase (EC 2.1.1.217), encoded by WP_000624074.1. Rhea 43145.
- Cytidine-34-tRNAs + S-Adenosyl-L-methionine → 2-O-Methylcytidine-34-tRNAs + S-adenosyl-L-homocysteine + H+ in the system. tRNA (cytidine-2'-O)-ribose methyltransferase (EC 2.1.1.207), encoded by WP_000181358.1. Rhea 43085.
- N-Substituted-Aminoacyl-tRNA + H2O → N-Substituted-Amino-Acids + H+ + an uncharged tRNA in the system. peptidyl-tRNA hydrolase (EC 3.1.1.29), encoded by WP_000163925.1.
- Guanine37-in-tRNA + S-Adenosyl-L-methionine → S-adenosyl-L-homocysteine + H+ + an N1-methylguanine37 in tRNA in the system. tRNA (guanine37-N1)-methyltransferase;tRNA m1G37 methyltransferase (EC 2.1.1.228), encoded by WP_009013950.1. Rhea 36900; KEGG R00597.
- a tRNA uridine38-40 → a pseudouridine38-40 in tRNA in the system. tRNA pseudouridine38-40 synthase (EC 5.4.99.12), encoded by WP_000199155.1. Rhea 22377; KEGG R03020.
- NADPH + H+ + a tRNA containing uridine → NADP+ + a tRNA containing 5,6-dihydrouridine in the system. tRNA-dihydrouridine synthase;tRNA-dihydrouridine16 synthase, encoded by WP_009013829.1. PMID 11983710.
- 5-carbo-me-ami-me-ur-34-tRNALeu + S-Adenosyl-L-methionine → 5-CarboxyMeAmMe-2-O-MeU34-tRNALeu + S-adenosyl-L-homocysteine + H+ in the system. tRNA (5-carboxymethylaminomethyluridine)-ribose methyltransferase (EC 2.1.1.207), encoded by WP_000181358.1. Rhea 43089.
- ATP + H2O → ADP + H+ + phosphate in the system. selenite ABC transporter;selenite  ABC transporter, encoded by WP_000136237.1.
- D-aminoacyl-tRNAs + H2O → D-Amino-Acids + H+ + an uncharged tRNA in the system. D-aminoacyl-tRNA deacylase (EC 3.1.1.96), encoded by WP_000707053.1. Rhea 13954.
- ATP + H2O → ADP + H+ + phosphate in the system. sulfate  ABC transporter;sulfate ABC transporter, encoded by WP_000136237.1. Rhea 10193.
- ATP + H2O → ADP + H+ + phosphate in the system. transport of phosphate (EC 7.3.2.1), encoded by WP_000049852.1 or WP_000543050.1 or WP_001070951.1 or WP_001287329.1.
- ATP + H2O → ADP + H+ + phosphate in the system. Transport of L-Ala-D-Glu-meso-A2pm, encoded by WP_000103934.1.
- ATP + H2O → ADP + H+ + phosphate in the system. Na+ ABC efflux transporter (EC 7.2.2.4), encoded by WP_000173162.1 or WP_000400712.1 or WP_000889932.1 or WP_000895267.1 or WP_001240820.1.
- ⇌. transport of glycine, encoded by WP_080568319.1.
- FORMYL-THF-GLU-N + L-methionyl-tRNA(fMet) → N-formyl-L-methionyl-tRNA(fMet) + H+ + H4PteGlun in the system. 10-formyltetrahydrofolate:L-methionyl-tRNAfMet N-formyltransferase (EC 2.1.2.9), encoded by WP_000163718.1. Rhea 24381; KEGG R03940.
- L-cysteine + Unsulfurated-Sulfur-Acceptors → L-alanine + S-sulfanyl-[sulfur acceptor] in the system. cysteine desulfurtrase;cysteine desulfurase;L-cysteine desulfurase (EC 2.8.1.7), encoded by WP_000638931.1 or WP_000887699.1. Rhea 43893.
- Hpr-pi-phospho-L-histidines + N-Acetyl-D-glucosamine → -His- + N-Acetyl-D-glucosamine 6-phosphate in the system. N-acetyl-D-galactosamine PTS;N-acetylglucosamine PTS permease;N-acetyl-D-glucosamine PTS permease (EC 2.7.1.193), encoded by WP_000021994.1 or WP_000156968.1 or WP_000185288.1 or WP_000818315.1 or WP_000973836.1 or WP_001280323.1. PMID 17933912, 8969209. Rhea 49241.
- →. adenine transporter, encoded by WP_000359243.1.
- Peptidoglycans + H2O → acetate + Deacetylated-Peptidoglycan in the system. peptidoglycan-N-acetylglucosamine deacetylase (EC 3.5.1.104), encoded by WP_000742164.1.
- H+ + H2O + [tRNAArg2]-adenosine34 → ammonium + Hypoxanthine-37-In-tRNA-Alanines in the system. tRNA adenosine34 deaminase, encoded by WP_000386762.1.
- ATP + H2O → ADP + H+ + phosphate in the system. Zn2+ ABC transporter, encoded by WP_000950023.1. Rhea 29796.
- ATP + H2O → ADP + H+ + phosphate in the system. putrescine/spermidine ABC transporter, encoded by WP_000712666.1 or WP_000737949.1 or WP_000742901.1 or WP_000754113.1.
- 16S-rRNA-cytosine1407 + S-Adenosyl-L-methionine → 16S-rRNA-5-O-methylcytosine1407 + S-adenosyl-L-homocysteine + H+ in the system. 16S rRNA m5C1407 methyltransferase (EC 2.1.1.178), encoded by WP_001160233.1. Rhea 42757.
- cyclic di-3',5'-adenylate + H2O → 5'-O-phosphonoadenylyl-(3'rarr5')-adenosine + H+ in the system. cyclic-di-AMP phosphodiesterase, encoded by WP_029704704.1.
- 5'-O-phosphonoadenylyl-(3'rarr5')-adenosine + H2O → 2 AMP + H+ in the system. pApA hydrolase, encoded by WP_000401785.1.
- ATP + oleate → ADP + oleoyl phosphate in the system. oleate kinase, encoded by WP_000036686.1 or WP_000195452.1 or WP_000762151.1.
- ATP + Fatty-Acids → ADP + Acyl-Phosphates in the system. fatty acid kinase, encoded by WP_000036686.1.
- 16S rRNA cytosine + S-Adenosyl-L-methionine → 16S-rRNA-2-O-methylcytidine1402 + S-adenosyl-L-homocysteine + H+ in the system. 16S rRNA 2'-O-ribose C1402 methyltransferase (EC 2.1.1.198), encoded by WP_001166906.1. Rhea 42925.
- 2 Reduced-2Fe-2S-Ferredoxins + 2 S-Adenosyl-L-methionine + 16S -rRNA adenine → S-adenosyl-L-homocysteine + 5'-deoxyadenosine + L-methionine + 2 Oxidized-2Fe-2S-Ferredoxins + 2-O-methyladenosine1067 in 23S rRNA in the system. tRNA m2A37 methyltransferase, encoded by WP_000804765.1.
- 16S-rRNA-adenine1518-adenine1519 + 4 S-Adenosyl-L-methionine → 16S-rRNA-N6-dimethyladenine1518-1519 + 4 S-adenosyl-L-homocysteine + 4 H+ in the system. 16S rRNA m62A1518,m62A1519 dimethyltransferase (EC 2.1.1.182), encoded by WP_001216862.1. Rhea 19610.
- 23S-rRNA-uracil-747 + S-Adenosyl-L-methionine → 23S-rRNA-5-methyluracil747 + S-adenosyl-L-homocysteine + H+ in the system. 23S rRNA m5U747 methyltransferase (EC 2.1.1.189), encoded by WP_000914617.1. Rhea 42629.
- ATP + H2O → ADP + H+ + phosphate in the system. cobinamide ABC transporter, encoded by WP_000949306.1.
- beta-D-galactopyranosyl-(1rarr6)-D-galactopyranose + H2O → 2 Galactose in the system. beta-D-galactopyranosyl-(1rarr6)-D-galactopyranose 1,6-beta-galactosidase, encoded by WP_000196630.1.
- beta-D-galactopyranosyl-(1rarr3)-D-galactopyranose + H2O → 2 Galactose in the system. beta-D-galactopyranosyl-(1rarr3)-D-galactopyranose 1,3-beta-galactosidase (EC 3.2.1.145), encoded by WP_000196630.1.
- p-nitrophenyl-beta-D-galactoside + H2O → Galactose + 4-nitrophenol + H+ in the system. p-nitrophenyl-beta-D-galactoside beta-galactosidase (EC 3.2.1.23), encoded by WP_000196630.1.
- 16S rRNA cytosine + S-Adenosyl-L-methionine → 16S-rRNA-N4-methylcytidine1402 + S-adenosyl-L-homocysteine + H+ in the system. 16S rRNA m4C1402 methyltransferase (EC 2.1.1.199), encoded by WP_000159384.1. Rhea 42929.
- 16S-rRNA-cytosine967 + S-Adenosyl-L-methionine → 16S-rRNA-5-O-methylcytosine967 + S-adenosyl-L-homocysteine + H+ in the system. 16S rRNA m5C967 methyltransferase (EC 2.1.1.176), encoded by WP_000256884.1. Rhea 42749.
- 23S-rRNA-adenine-2503 + 2 Reduced-2Fe-2S-Ferredoxins + 2 S-Adenosyl-L-methionine → 23S-rRNA-2-methyladenine2503 + S-adenosyl-L-homocysteine + 5'-deoxyadenosine + L-methionine + 2 Oxidized-2Fe-2S-Ferredoxins in the system. 23S rRNA m2A2503 methyltransferase (EC 2.1.1.192), encoded by WP_000804765.1. Rhea 42917.
- ATP + H2O → ADP + H+ + phosphate in the system. lanthionine ABC transporter, encoded by WP_000120845.1 or WP_000131118.1 or WP_000219160.1 or WP_000255454.1 or WP_000590977.1 or WP_000942255.1 or WP_001011625.1 or WP_001045255.1 or WP_009013999.1.
- 23S-rRNA-uracil-1939 + S-Adenosyl-L-methionine → 23S-rRNA 5-methyluridine + S-adenosyl-L-homocysteine + H+ in the system. 23S rRNA m5U1939 methyltransferase (EC 2.1.1.190), encoded by WP_001050286.1. Rhea 42909.
- 16S-rRNA-guanine-527 + S-Adenosyl-L-methionine → 16S-rRNA-N7-methylguanine527 + S-adenosyl-L-homocysteine in the system. 16S rRNA m7G527 methyltransferase (EC 2.1.1.170), encoded by WP_000801952.1. Rhea 42733.
- →. putative inorganic phosphate export protein, encoded by WP_000026663.1.
- 23S-rRNA-guanine-745 + S-Adenosyl-L-methionine → 23S-rRNA-N1-methylguanine745 + S-adenosyl-L-homocysteine + H+ in the system. 23S rRNA m1G745 methyltransferase (EC 2.1.1.187), encoded by WP_001095529.1. Rhea 42901.
- 16S-rRNA-cytidine1409 + S-Adenosyl-L-methionine → 16S-rRNA-2-O-methylcytidine1409 + S-adenosyl-L-homocysteine + H+ in the system. 16S rRNA (cytidine1409-2'-O)-methyltransferase (EC 2.1.1.227), encoded by WP_001041051.1. Rhea 43205.
- 23S-rRNA-guanine-2551 + S-Adenosyl-L-methionine → 2-O-methylguanosine2251 in 23S rRNA + S-adenosyl-L-homocysteine + H+ in the system. 23S rRNA 2'-O-ribose G2251 methyltransferase (EC 2.1.1.185), encoded by WP_000855726.1. Rhea 24141.
- ⇌. chloride:H+ antiporter;chloride:H+ antiporter ClcA, encoded by WP_000392574.1.
- 23S-rRNA-cytosine-1962 + S-Adenosyl-L-methionine → 23S-rRNA-5-methylcytosine1962 + S-adenosyl-L-homocysteine + H+ in the system. 23S rRNA m5C1962 methyltransferase (EC 2.1.1.191), encoded by WP_080639541.1. Rhea 42913.
- →. nitroimidazole export, encoded by WP_000744863.1.
- 23S-rRNA-guanine-2445 + S-Adenosyl-L-methionine → 23S-RRNA-N2-METHYLGUANINE2445 + S-adenosyl-L-homocysteine + H+ in the system. 23S rRNA m2G2445 methyltransferase (EC 2.1.1.173), encoded by WP_000659722.1. Rhea 42741.
- 23S-rRNA-cytidine-1920 + S-Adenosyl-L-methionine → 23S-rRNA-2-O-methylcytidine1920 + S-adenosyl-L-homocysteine + H+ in the system. 23S rRNA (cytidine1920-2'-O)-methyltransferase (EC 2.1.1.226), encoded by WP_001041051.1. Rhea 43201.
- ATP + H2O → ADP + H+ + phosphate in the system. N-acetyl-DL-methionine transport, encoded by WP_000022255.1 or WP_000085650.1 or WP_000134269.1 or WP_000447873.1 or WP_000513214.1 or WP_000694540.1 or WP_000835734.1.
- ATP + H2O → ADP + H+ + phosphate in the system. transport of L-valine (EC 7.4.2.2), encoded by WP_000062212.1 or WP_000856259.1 or WP_000941414.1 or WP_001186019.1.
- ATP + H2O → ADP + H+ + phosphate in the system. maltose ABC transporter (EC 7.5.2.1), encoded by WP_000095450.1 or WP_001065653.1 or WP_009013817.1. Rhea 22133.
- ⇌. norfloxacin:Na+ antiport, encoded by WP_000286291.1.
- ATP + H2O → ADP + H+ + phosphate in the system. L-phenylalanine transport;transport of L-phenylalanine (EC 7.4.2.2), encoded by WP_000062212.1 or WP_000856259.1 or WP_000941414.1 or WP_001186019.1.
- ⇌. Fe2+:H+ symporter, encoded by WP_000100516.1.
- ATP + H2O → ADP + H+ + phosphate in the system. Cu-ATPase;copper-transporting ATPase;Cu transporting P-type ATPase;copper P1B-ATPase, encoded by WP_000008812.1 or WP_000136333.1. PMID 7499355. Rhea 10377.
- ⇌. branched chain amino acid transporter BrnQ, encoded by WP_009014071.1.
- ATP + H2O → ADP + H+ + phosphate in the system. transport of D-xylose, encoded by WP_000929826.1.
- ATP + H2O → ADP + H+ + phosphate in the system. transport of L-glutamate (EC 7.4.2.1), encoded by WP_001096338.1 or WP_001229578.1.
- ⇌. transport of D-cycloserine, encoded by WP_080568319.1. PMID 4574696, 1097389.
- ATP + H2O → ADP + H+ + phosphate in the system. L-cystine ABC transporter, encoded by WP_000120845.1 or WP_000131118.1 or WP_000219160.1 or WP_000255454.1 or WP_000590977.1 or WP_000942255.1 or WP_001011625.1 or WP_001045255.1 or WP_009013999.1.
- ATP + H2O → ADP + H+ + phosphate in the system. maltotriose ABC transporter (EC 7.5.2.1), encoded by WP_000095450.1 or WP_001065653.1 or WP_009013817.1.
- ATP + H2O → ADP + H+ + phosphate in the system. Transport of a dipeptide, encoded by WP_000159698.1.
- ATP + H2O → ADP + H+ + phosphate in the system. transport of ferric enterobactin, encoded by WP_000364121.1 or WP_001269483.1.
- ATP + H2O → ADP + H+ + phosphate in the system. transport of L-aspartate (EC 7.4.2.1), encoded by WP_001096338.1 or WP_001229578.1.
- ⇌. transport of D-serine, encoded by WP_080568319.1. PMID 4574696, 1097389.
- (2R,3S)-3-isopropylmalate ⇌ (2S)-2-isopropylmalate in the system. (2S)-2-isopropylmalate hydro-lyase (2-isopropylmaleate-forming);AT2G43090.1 (EC 4.2.1.33), encoded by WP_000410636.1 or WP_000907575.1. Rhea 10679; KEGG R04001.
- GLUM + Hpr-pi-phospho-L-histidines → D-Glucosamine phosphate + -His- in the system. D-glucosamine PTS permease (EC 2.7.1.191), encoded by WP_000021994.1 or WP_000156968.1 or WP_000185288.1 or WP_000818315.1 or WP_000973836.1 or WP_001280323.1. Rhea 37360; KEGG R02631.
- ⇌. xanthine:H+ symporter XanQ;xanthine:H+ symporter XanP, encoded by WP_001171654.1.
- ATP + H2O → ADP + H+ + phosphate in the system. putrescine/spermidine ABC transporter;transport of putresince, encoded by WP_000125419.1 or WP_000712666.1 or WP_000737949.1 or WP_000742901.1 or WP_000754113.1.
- ⇌. serine/threonine:Na+ symporter, encoded by WP_000821316.1.
- ATP + H2O → ADP + H+ + phosphate in the system. ferric coprogen ABC transporter, encoded by WP_000764510.1.
- ⇌. uracil:H+ symporter;uracil:H+ symporter UraA, encoded by WP_000534464.1.
- ATP + H2O → ADP + H+ + phosphate in the system. vitamin B12 ABC transporter, encoded by WP_000949306.1.
- ATP + H2O → ADP + H+ + phosphate in the system. Cu+ exporting P-type ATPase, encoded by WP_009013926.1. Rhea 25793.
- ATP + H2O → ADP + H+ + phosphate in the system. methionine transport, encoded by WP_000022255.1 or WP_000085650.1 or WP_000134269.1 or WP_000447873.1 or WP_000513214.1 or WP_000694540.1 or WP_000835734.1.
- ATP + H2O → ADP + H+ + phosphate in the system. cefoperazone ABC exporter (EC 7.6.2.2), encoded by WP_000216049.1 or WP_000854376.1 or WP_000859681.1 or WP_025168406.1.
- 2-O-(alpha-D-mannosyl)-D-glycerate + Hpr-pi-phospho-L-histidines → 2-O-(6-phospho-alpha-D-mannosyl)-D-glycerate + -His- in the system. 2-O-alpha-mannosyl-D-glycerate specific PTS enzyme II (EC 2.7.1.195), encoded by WP_000701472.1. Rhea 33308.
- D-Glucose + Hpr-pi-phospho-L-histidines → D-glucose-6-phosphate + -His- in the system. transport and phosphorylation of D-glucopyranose;transport and phosphorylation of D-glucose;D-glucopyranose PTS permease (EC 2.7.1.199), encoded by WP_000021994.1 or WP_000156968.1 or WP_000185288.1 or WP_000818315.1 or WP_001280323.1. Rhea 33368.
- ⇌. urate:H+ symporter, encoded by WP_001171654.1.
- ATP + H2O → ADP + H+ + phosphate in the system. L-methionine S-oxide transport, encoded by WP_000022255.1 or WP_000085650.1 or WP_000134269.1 or WP_000447873.1 or WP_000513214.1 or WP_000694540.1 or WP_000835734.1.
- ⇌. tetraphenylphosphonium:Na+ antiport, encoded by WP_000286291.1.
- ATP + H2O → ADP + H+ + phosphate in the system. D-cystine ABC transporter, encoded by WP_000120845.1 or WP_000131118.1 or WP_000219160.1 or WP_000255454.1 or WP_000590977.1 or WP_000942255.1 or WP_001011625.1 or WP_001045255.1 or WP_009013999.1.
- ATP + H2O → ADP + H+ + phosphate in the system. homocystine ABC transporter, encoded by WP_000120845.1 or WP_000131118.1 or WP_000219160.1 or WP_000255454.1 or WP_000590977.1 or WP_000942255.1 or WP_001011625.1 or WP_001045255.1 or WP_009013999.1.
- ⇌. branched chain amino acid transporter BrnQ, encoded by WP_009014071.1.
- ATP + H2O → ADP + H+ + phosphate in the system. djenkolate ABC transporter, encoded by WP_000120845.1 or WP_000131118.1 or WP_000219160.1 or WP_000255454.1 or WP_000590977.1 or WP_000942255.1 or WP_001011625.1 or WP_001045255.1 or WP_009013999.1.
- ATP + H2O → ADP + H+ + phosphate in the system. transport of glycerol-3-phosphate, encoded by WP_000229944.1. Rhea 21669.
- →. flavin mononucleotide (FMN) export, encoded by WP_000473979.1.
- 2-Deoxy-D-glucose + Hpr-pi-phospho-L-histidines → 2-deoxy-D-glucose 6-phosphate + -His- in the system. 2-deoxy-D-glucose PTS permease (EC 2.7.1.199), encoded by WP_000021994.1 or WP_000156968.1 or WP_000185288.1 or WP_000818315.1 or WP_001280323.1.
- ATP + H2O → ADP + H+ + phosphate in the system. maltotetraose ABC transporter (EC 7.5.2.1), encoded by WP_000095450.1 or WP_001065653.1 or WP_009013817.1.
- ATP + H2O → ADP + H+ + phosphate in the system. transport of ferric dicitrate, encoded by WP_000618101.1.
- ⇌. transport of beta-alanine, encoded by WP_080568319.1. PMID 4574696, 1097389.
- ⇌. K+ transporter Kup;K+ transporter TrkH;K+ transporter TrkG, encoded by WP_001043427.1.
- →. oxalate:formate antiporter, encoded by WP_000665261.1.
- ATP + H2O → ADP + H+ + phosphate in the system. selenate ABC transporter;selenate  ABC transporter, encoded by WP_000136237.1.
- ATP + H2O → ADP + H+ + phosphate in the system. thiosulfate ABC transporter, encoded by WP_000136237.1.
- DNA-With-GO + H2O → 7,8-dihydro-8-oxoguanine + DNA with removed adenine mismatch leaving an AP site in the system. 7,8-dihydro-8-oxoguanine DNA glycosylase (EC 3.2.2.23), encoded by WP_001114635.1.
- ⇌. transport of D-alanine, encoded by WP_080568319.1.
- ATP + H2O → ADP + H+ + phosphate in the system. ferrichrome ABC transporter, encoded by WP_000764510.1.
- ATP + H2O → ADP + H+ + phosphate in the system. calmodulin-stimulated calcium-ATPase;plastid envelope ATPase;calcium-transporting ATPase;plasma membrane calcium-transporting ATPase;plasma membrane Ca2+-ATPase, encoded by WP_000858868.1. Rhea 18106.
- D-Mannose + Hpr-pi-phospho-L-histidines → D-mannose-6-phosphate + -His- in the system. D-mannose PTS permease (EC 2.7.1.191), encoded by WP_000021994.1 or WP_000156968.1 or WP_000185288.1 or WP_000818315.1 or WP_001280323.1.
- 2-oxoglutarate + UDP-4-amino-D-fucose ⇌ UDP-4-dehydro-6-deoxy-alpha-D-glucose + L-glutamate in the system. UDP-4-dehydro-6-deoxy-D-glucose aminotransferase (EC 2.6.1.92), encoded by WP_009014064.1. PMID 23458065.
- (2R,3S)-3-isopropylmalate + NAD+ → 4-methyl-2-oxopentanoate + CO2 + NADH in the system. beta-isopropylmalate dehydrogenase;3-isopropylmalate dehydrogenase (decarboxylating) (EC 1.1.1.85), encoded by WP_000162531.1. Rhea 32272.
- ATP + H2O → ADP + H+ + phosphate in the system. transport of a glycerophosphodiester, encoded by WP_000229944.1.
- ATP + H2O → ADP + H+ + phosphate in the system. transport of molybdate;molybdate ABC transporter, encoded by WP_000136237.1. Rhea 22021.
- ⇌. deoxycholate:Na+ antiport, encoded by WP_000286291.1.
- ATP + H2O → ADP + H+ + phosphate in the system. diaminopimelate ABC transporter, encoded by WP_000120845.1 or WP_000131118.1 or WP_000219160.1 or WP_000255454.1 or WP_000590977.1 or WP_000942255.1 or WP_001011625.1 or WP_001045255.1 or WP_009013999.1.
- →. flavin adenine dinucleotide (FAD) export, encoded by WP_000473979.1.
- ⇌. branched chain amino acid transporter BrnQ, encoded by WP_009014071.1.
- 1,2-Diacyl-3-O-(alpha-D-glucopyranosyl)-sn-glycerol + UDP-alpha-D-galactose → 1,2-diacyl-3-O-(alpha-D-galactosyl)-(1->2)-(alpha-D-glucosyl)-sn-glycerol + H+ + UDP in the system. alpha-galactosylglucosyldiacylglycerol synthase, encoded by WP_083791293.1.
- ATP + H2O → ADP + H+ + phosphate in the system. transport of L-leucine;L-leucine transport (EC 7.4.2.2), encoded by WP_000062212.1 or WP_000856259.1 or WP_000941414.1 or WP_001186019.1.
- ATP + H2O → ADP + H+ + phosphate in the system. transport of L-isoleucine (EC 7.4.2.2), encoded by WP_000062212.1 or WP_000856259.1 or WP_000941414.1 or WP_001186019.1.
- Reduced-flavodoxins + Ribonuc-tri-P-reductases-inactive + S-Adenosyl-L-methionine → 5'-deoxyadenosine + FMNH + L-methionine + H+ + Ribonuc-tri-P-reductases-active in the system. ribonucleoside triphosphate reductase activase, encoded by WP_000220159.1.
- ATP + H2O → ADP + H+ + phosphate in the system. methionine transport, encoded by WP_000022255.1 or WP_000085650.1 or WP_000134269.1 or WP_000447873.1 or WP_000513214.1 or WP_000694540.1 or WP_000835734.1.
- ⇌. Mn2+:H+ symporter, encoded by WP_000100516.1.
- ATP + H2O → ADP + H+ + phosphate in the system. plasma membrane H+-ATPase;vacuolar H+-ATPase;H+-exporting ATPase (EC 7.1.2.1), encoded by WP_000876394.1. Rhea 20853.
- ⇌. water channel AqpZ, encoded by WP_000714830.1.
- ATP + H2O → ADP + H+ + phosphate in the system. transport of L-glutamine (EC 7.4.2.1), encoded by WP_000004992.1 or WP_000140920.1 or WP_000384103.1 or WP_000571615.1 or WP_000732052.1 or WP_000891749.1 or WP_001075499.1 or WP_009013941.1 or WP_009013994.1.
- ⇌. transport of L-alanine, encoded by WP_080568319.1. PMID 15221223.
- ⇌. fosfomycin:H+ antiporter, encoded by WP_001156308.1.
- ATP + H2O → ADP + H+ + phosphate in the system. glycine betaine ABC transporter, encoded by WP_000575223.1 or WP_001284955.1.
- GTP + uridine → GDP + H+ + UMP in the system. uridine kinase (EC 2.7.1.48), encoded by WP_001181363.1. Rhea 27650; KEGG R00968.
- (1S,2R)-1-C-(indol-3-yl)glycerol 3-phosphate + L-serine → D-glyceraldehyde 3-phosphate + L-tryptophan + H2O in the system. tryptophan synthase (EC 4.2.1.20), encoded by WP_000208442.1. Rhea 10533; KEGG R02722.
- a nascent peptidoglycan (meso-DAP containing) → a mature peptidoglycan strand with 1,6-anhydro-MurNAc terminus + a nascent peptidoglycan (meso-DAP containing) with GlcNAc terminus in the system. endolytic murein transglycosylase (EC 4.2.2.n2), encoded by WP_000927553.1.
- phosphate + Purine-Ribonucleosides ⇌ Purine-Bases + alpha-D-ribose-1-phosphate in the system. purine nucleoside phosphorylase;purine-nucleoside:phosphate ribosyltransferase (EC 2.4.2.1), encoded by WP_000576456.1 or WP_025168396.1. Rhea 19808; KEGG R08368.
- Peptidylproline (omega=180) ⇌ Peptidylproline (omega=0) in the system. peptidyl-prolyl cis-trans isomerase;Peptidyl-prolyl cis-trans isomerase B (EC 5.2.1.8), encoded by WP_000116510.1 or WP_000338988.1 or WP_000731933.1. Rhea 16240; KEGG R04273.
- A(H2) + L-selenocysteine → an oxidized electron carrier + L-alanine + 2 H+ + selenide in the system. selenocysteine lyase (EC 4.4.1.16), encoded by WP_000887699.1. Rhea 11632; KEGG R03599, R03598.
- acetyl-CoA + Maltose → CoA + 6-O-acetyl-alpha-D-glucopyranosyl-(1rarr4)-D-glucose in the system. maltose O-acetyltransferase (EC 2.3.1.79), encoded by WP_000135704.1. Rhea 10456; KEGG R01556.
- Ox-Thioredoxin + Protein-L-methionine + H2O ⇌ (2S)-2-amino-4-[(R)-methylsulfinyl]butanoic acid residue + Red-Thioredoxin in the system. protein-methionine-S-oxide reductase (EC 1.8.4.12), encoded by WP_000818183.1 or WP_000998583.1. Rhea 24164; KEGG R07607.
- Alkyl-Hydro-Peroxides + Red-Thioredoxin → Alcohols + Ox-Thioredoxin + H2O in the system. peroxiredoxin;lipid hydroperoxide peroxidase;thiol peroxidase (EC 1.11.1.15), encoded by WP_000206536.1. PMID 12033427.
- L-methionine-(R)-S-oxide + Red-Thioredoxin → L-methionine + Ox-Thioredoxin + H2O in the system. methionine sulfoxide reductase;methionine-(R)-sulfoxide reductase (EC 1.8.4.14), encoded by WP_000818183.1 or WP_000887132.1 or WP_000998583.1. Rhea 21262; KEGG R07608.
- NAD(P)+ + L-quinate → 3-dehydroquinate + NADH-P-OR-NOP + H+ in the system. quinate dehydrogenase (EC 1.1.1.282), encoded by WP_000762490.1. Rhea 18426; KEGG R06846.
- glyoxal + NADH-P-OR-NOP + H+ → glycolaldehyde + NAD(P)+ in the system. glyoxal reductase (EC 1.1.1.91), encoded by WP_000844576.1.

Genes: WP_000120740.1, WP_001107783.1, WP_000181358.1, WP_000155209.1, WP_000065696.1, WP_000931163.1, WP_000620804.1, WP_000659722.1, WP_000863008.1, WP_000413070.1, WP_000182435.1, WP_000143279.1, WP_000164119.1, WP_000573209.1, WP_001040719.1, WP_001047190.1, WP_001161970.1, WP_001207692.1, WP_000538959.1, WP_000575508.1, WP_001126066.1, WP_000594108.1, WP_000844576.1, WP_000040899.1, WP_001042873.1, WP_000209165.1, WP_000761873.1, WP_000681799.1, WP_000887699.1, WP_001164857.1, WP_001042562.1, WP_000163956.1, WP_001181363.1, WP_009014051.1, WP_000779590.1, WP_000720662.1, WP_000200912.1, WP_001218697.1, WP_000716127.1, WP_000988395.1, WP_000198456.1, WP_000763944.1, WP_001288277.1, WP_000810628.1, WP_000323530.1, WP_000500023.1, WP_000244439.1, WP_000631557.1, WP_000818183.1, WP_000998583.1, WP_000231771.1, WP_000121372.1, WP_001114635.1, WP_001042688.1, WP_000206536.1, WP_000590328.1, WP_000762490.1, WP_001013651.1, WP_001013290.1, WP_001160821.1, WP_000403229.1, WP_001210020.1, WP_001222228.1, WP_001234911.1, WP_001235075.1, WP_009013927.1, WP_000887132.1, WP_000624074.1, WP_000163925.1, WP_009013950.1, WP_000199155.1, WP_009013829.1, WP_000136237.1, WP_000707053.1, WP_000049852.1, WP_000543050.1, WP_001070951.1, WP_001287329.1, WP_000103934.1, WP_000173162.1, WP_000400712.1, WP_000889932.1, WP_000895267.1, WP_001240820.1, WP_080568319.1, WP_000163718.1, WP_000638931.1, WP_000021994.1, WP_000156968.1, WP_000185288.1, WP_000818315.1, WP_000973836.1, WP_001280323.1, WP_000359243.1, WP_000742164.1, WP_000386762.1, WP_000950023.1, WP_000712666.1, WP_000737949.1, WP_000742901.1, WP_000754113.1, WP_001160233.1, WP_000401785.1, WP_029704704.1, WP_000036686.1, WP_000195452.1, WP_000762151.1, WP_001166906.1, WP_000804765.1, WP_001216862.1, WP_000914617.1, WP_000949306.1, WP_000196630.1, WP_000159384.1, WP_000256884.1, WP_000120845.1, WP_000131118.1, WP_000219160.1, WP_000255454.1, WP_000590977.1, WP_000942255.1, WP_001011625.1, WP_001045255.1, WP_009013999.1, WP_001050286.1, WP_000801952.1, WP_000026663.1, WP_001095529.1, WP_001041051.1, WP_000855726.1, WP_000392574.1, WP_080639541.1, WP_000744863.1, WP_000022255.1, WP_000085650.1, WP_000134269.1, WP_000447873.1, WP_000513214.1, WP_000694540.1, WP_000835734.1, WP_000062212.1, WP_000856259.1, WP_000941414.1, WP_001186019.1, WP_000095450.1, WP_001065653.1, WP_009013817.1, WP_000286291.1, WP_000100516.1, WP_000008812.1, WP_000136333.1, WP_009014071.1, WP_000929826.1, WP_001096338.1, WP_001229578.1, WP_000159698.1, WP_000364121.1, WP_001269483.1, WP_000410636.1, WP_000907575.1, WP_001171654.1, WP_000125419.1, WP_000821316.1, WP_000764510.1, WP_000534464.1, WP_009013926.1, WP_000216049.1, WP_000854376.1, WP_000859681.1, WP_025168406.1, WP_000701472.1, WP_000229944.1, WP_000473979.1, WP_000618101.1, WP_001043427.1, WP_000665261.1, WP_000858868.1, WP_009014064.1, WP_000162531.1, WP_083791293.1, WP_000220159.1, WP_000876394.1, WP_000714830.1, WP_000004992.1, WP_000140920.1, WP_000384103.1, WP_000571615.1, WP_000732052.1, WP_000891749.1, WP_001075499.1, WP_009013941.1, WP_009013994.1, WP_001156308.1, WP_000575223.1, WP_001284955.1, WP_000208442.1, WP_000927553.1, WP_000576456.1, WP_025168396.1, WP_000116510.1, WP_000338988.1, WP_000731933.1, WP_000649349.1, WP_000135704.1